One subsystem of Lactobacillus plantarum strain 299v (Tjmoutinho/Lactobacillus), a genome-scale metabolic model of Lactiplantibacillus plantarum: 4 reactions and 2 genes.
The model file names no subsystems; reactions are grouped by the subsystem or pathway that their identifiers have in BiGG, VMH, KEGG or MetaCyc, so a group may be only a fragment of its pathway.

1. rxn07875, EC 1.2.1.-, 1.2.1.86
   H2O + NAD + Geranial <-> NADH + 2 H+ + Geranic acid  (cytosol)
   Genes: 1590_._349_._peg_._2815

2. 3-hydroxy-3-(4-methylpent-3-en-1-yl)glutaryl-CoA acetate-lyase (7-methyl-3-oxooct-6-enoyl-CoA-forming), EC 4.1.3.26, 4.1.3.4
   3-Hydroxy-3-(4-methylpent-3-en-1-yl)glutaryl-CoA <-> Acetate + 7-Methyl-3-oxo-6-octenoyl-CoA  (cytosol)
   Genes: 1590_._349_._peg_._1017

3. rxn07876, EC 1.2.1.-
   H2O + NAD + (R)-(+)-Citronellal <-> NADH + 2 H+ + Citronellate  (cytosol)
   Genes: 1590_._349_._peg_._2815

4. rxn07885, EC 1.2.1.-
   H2O + NAD + (S)-(-)-Citronellal <-> NADH + 2 H+ + Citronellate  (cytosol)
   Genes: 1590_._349_._peg_._2815

Genes: 1590_._349_._peg_._2815, 1590_._349_._peg_._1017

Subsystem: Geraniol degradation